One subsystem of SRR9274575.asm1 (Gibbons-Lab/2021_microbiome_course_data), a genome-scale metabolic model of an organism or community that the file does not name: 4 reactions and 5 genes.
The model file names no subsystems; reactions are grouped by the subsystem or pathway that their identifiers have in BiGG, VMH, KEGG or MetaCyc, so a group may be only a fragment of its pathway.

1. Malic enzyme (NADP), EC 1.1.1.40
   L-Malate + NADP+ => CO2 + NADPH + Pyruvate  (cytosol)
   Genes: k141_74_13
   Rhea 18253, 18254; KEGG R00216; MetaNetX MNXR101443

2. Inorganic diphosphatase, EC 3.6.1.1
   H2O + Diphosphate => H+ + 2 Phosphate  (cytosol)
   Genes: k141_19_20 or k141_26_43 or k141_28_72
   Rhea 24576, 24577; KEGG R00004; MetaNetX MNXR100808

3. Inorganic triphosphatase, EC 3.6.1.25
   H2O + Inorganic triphosphate => H+ + Phosphate + Diphosphate  (cytosol)
   Genes: k141_19_20 or k141_26_43
   Rhea 14157, 14158; KEGG R00138; MetaNetX MNXR103069

4. Phosphoenolpyruvate carboxylase, EC 4.1.1.31
   CO2 + H2O + Phosphoenolpyruvate => H+ + Oxaloacetate + Phosphate  (cytosol)
   Genes: k141_65_54
   Rhea 23072, 23073; KEGG R00345; MetaNetX MNXR103096

Subsystem: Anaplerotic Reactions